One subsystem of AGORA2 Streptococcus pneumoniae NP112, a genome-scale metabolic model of Streptococcus pneumoniae NP112, version 2.01: 18 reactions and 18 genes.

1. 2-dehydro-3-deoxy-D-gluconate-6-phosphate, EC 4.1.2.14
   2-Dehydro-3-deoxy-D-gluconate 6-phosphate <-> Glyceraldehyde 3-phosphate + Pyruvate  (cytosol)
   Genes: 760882.3.286_1.peg

2. 2-Deoxy-D-ribose-5-phosphate acetaldehyde-lyase, EC 4.1.2.4
   2-deoxy-D-ribose 5-phosphate(2-) <-> Acetaldehyde + Glyceraldehyde 3-phosphate  (cytosol)
   Genes: SPAR141_RS06770

3. Transketolase, EC 2.2.1.1
   alpha-D-Ribose 5-phosphate + D-xylulose 5-phosphate(2-) <-> Glyceraldehyde 3-phosphate + Sedoheptulose 7-phosphate  (cytosol)
   Genes: 760882.3.1516_42.peg or 760882.3.1902_42.peg or 760882.3.2003_43.peg or 760882.3.2004_44.peg

4. Transketolase, EC 2.2.1.1
   D-Erythrose 4-phosphate + D-xylulose 5-phosphate(2-) <-> D-Fructose 6-phosphate + Glyceraldehyde 3-phosphate  (cytosol)
   Genes: 760882.3.1516_42.peg or 760882.3.1902_42.peg or 760882.3.2003_43.peg or 760882.3.2004_44.peg

5. ATPSedoheptulose 7-phosphate 1-phosphotransferase, EC 2.7.1.11
   ATP + Sedoheptulose 7-phosphate -> ADP + H+ + Sedoheptulose 1,7-bisphosphate  (cytosol)
   Genes: SPAR141_RS07055

6. Sedoheptulose 1,7-bisphosphate D-glyceraldehyde-3-phosphate-lyase, EC 4.1.2.13
   Sedoheptulose 1,7-bisphosphate <-> Dihydroxyacetone phosphate + D-Erythrose 4-phosphate  (cytosol)
   Genes: SPAR141_RS05705

7. beta-D-Glucose-6-phosphateNADP+ 1-oxoreductase, EC 1.1.1.49
   beta-D-glucose 6-phosphate + NADP+ <-> 6-phospho-D-glucono-1,5-lactone + H+ + NADPH  (cytosol)
   Genes: 760882.3.1148_46.peg

8. 6-Phosphogluconolactonase, EC 3.1.1.31
   6-phospho-D-glucono-1,5-lactone + H2O -> 6-Phospho-D-gluconate + H+  (cytosol)
   Genes: 760882.3.1402_32.peg

9. Phosphogluconate Dehydrogenase, EC 1.1.1.351, 1.1.1.44
   6-Phospho-D-gluconate + NADP+ -> CO2 + NADPH + D-ribulose 5-phosphate(2-)  (cytosol)
   Genes: 760882.3.345_18.peg

10. Ribulose 5-Phosphate 3-Epimerase, EC 5.1.3.1
   D-ribulose 5-phosphate(2-) <-> D-xylulose 5-phosphate(2-)  (cytosol)
   Genes: SPAR141_RS12075 or SPAR141_RS10330

11. Ribose-5-Phosphate Isomerase, EC 5.3.1.6
   alpha-D-Ribose 5-phosphate <-> D-ribulose 5-phosphate(2-)  (cytosol)
   Genes: 760882.3.771_39.peg

12. glucose 6-phosphate dehydrogenase
   D-Glucose 6-phosphate + NADP+ -> 6-phospho-D-glucono-1,5-lactone + H+ + NADPH  (cytosol)
   Genes: 760882.3.1148_46.peg

13. Phosphopentomutase, EC 5.4.2.-, 5.4.2.2, 5.4.2.7
   alpha-D-Ribose 1-phosphate <-> alpha-D-Ribose 5-phosphate  (cytosol)
   Genes: SPAR141_RS06705

14. Phosphoribosylpyrophosphate Synthetase, EC 2.7.6.1
   ATP + alpha-D-Ribose 5-phosphate <-> AMP + H+ + 5-Phospho-alpha-D-ribose 1-diphosphate  (cytosol)
   Genes: SPAR141_RS07970 or SPAR141_RS03155

15. L-ribulokinase (L-ribulose), EC 2.7.1.16
   ATP + L-Ribulose -> ADP + H+ + L-Ribulose 5-phosphate  (cytosol)

16. Xylitol Dehydrogenase (D-Xyulose-Forming), EC 1.1.1.9
   NAD+ + xylitol <-> H+ + NADH + D-xylulose  (cytosol)
   Genes: SPAR141_RS08705

17. Xylulokinase, EC 2.7.1.17
   ATP + D-xylulose -> ADP + H+ + D-xylulose 5-phosphate(2-)  (cytosol)

18. 2-Deoxy-D-Ribose 1-Phosphate 1, 5-Phosphomutase Ec:5.4.2.7
   2-Deoxy-D-ribose 1-phosphate <-> 2-deoxy-D-ribose 5-phosphate(2-)  (cytosol)
   Genes: SPAR141_RS06705

Subsystem: Pentose phosphate pathway